Pathway: Fatty acid metabolism - Janibacter cremeus
KEGG pathway jcr01212
Organism: Janibacter cremeus (Prokaryotes > Bacteria > Actinomycetota > Janibacter)
Genes are placed on KEGG's reference pathway by orthology. The organism may not use every step.
Only part of this genome's gene assignments is listed here.
Class: Pathway map

## beta-Oxidation (module M00087, complete in this genome)
(1) Palmitoyl-CoA => trans-Hexadec-2-enoyl-CoA. Palmitoyl-CoA + FAD <=> trans-Hexadec-2-enoyl-CoA + FADH2 (R01279, EC 1.3.3.6, 1.3.8.7, 1.3.8.8). Catalysed by acyl-CoA oxidase: O9K63_04235; acyl-CoA dehydrogenase: O9K63_02415, O9K63_09710, O9K63_15215, O9K63_15270; long-chain-acyl-CoA dehydrogenase: O9K63_12790.
(2) trans-Hexadec-2-enoyl-CoA <=> (S)-3-Hydroxyhexadecanoyl-CoA. (S)-3-Hydroxyhexadecanoyl-CoA <=> trans-Hexadec-2-enoyl-CoA + H2O (R04738, EC 4.2.1.17). Catalysed by enoyl-CoA hydratase: O9K63_00905, O9K63_09495; 3-hydroxyacyl-CoA dehydrogenase / enoyl-CoA hydratase / 3-hydroxybutyryl-CoA epimerase: O9K63_12780.
(3) (S)-3-Hydroxyhexadecanoyl-CoA <=> 3-Oxopalmitoyl-CoA. (S)-3-Hydroxyhexadecanoyl-CoA + NAD+ <=> 3-Oxopalmitoyl-CoA + NADH + H+ (R04737, EC 1.1.1.35). Catalysed by 3-hydroxyacyl-CoA dehydrogenase / enoyl-CoA hydratase / 3-hydroxybutyryl-CoA epimerase: O9K63_12780.
(4) 3-Oxopalmitoyl-CoA <=> Tetradecanoyl-CoA + Acetyl-CoA. Tetradecanoyl-CoA + Acetyl-CoA <=> CoA + 3-Oxopalmitoyl-CoA (R03991, EC 2.3.1.16). Catalysed by acetyl-CoA acyltransferase: O9K63_15285.
(5) Tetradecanoyl-CoA => trans-Tetradec-2-enoyl-CoA. Tetradecanoyl-CoA + FAD <=> trans-Tetradec-2-enoyl-CoA + FADH2 (R03990, EC 1.3.3.6, 1.3.8.7, 1.3.8.8). Catalysed by acyl-CoA oxidase: O9K63_04235; acyl-CoA dehydrogenase: O9K63_02415, O9K63_09710, O9K63_15215, O9K63_15270; long-chain-acyl-CoA dehydrogenase: O9K63_12790.
(6) trans-Tetradec-2-enoyl-CoA <=> (S)-3-Hydroxytetradecanoyl-CoA. (S)-3-Hydroxytetradecanoyl-CoA <=> trans-Tetradec-2-enoyl-CoA + H2O (R04740, EC 4.2.1.17). Catalysed by enoyl-CoA hydratase: O9K63_00905, O9K63_09495; 3-hydroxyacyl-CoA dehydrogenase / enoyl-CoA hydratase / 3-hydroxybutyryl-CoA epimerase: O9K63_12780.
(7) (S)-3-Hydroxytetradecanoyl-CoA <=> 3-Oxotetradecanoyl-CoA. (S)-3-Hydroxytetradecanoyl-CoA + NAD+ <=> 3-Oxotetradecanoyl-CoA + NADH (R04739, EC 1.1.1.35). Catalysed by 3-hydroxyacyl-CoA dehydrogenase / enoyl-CoA hydratase / 3-hydroxybutyryl-CoA epimerase: O9K63_12780.
(8) 3-Oxotetradecanoyl-CoA <=> Lauroyl-CoA + Acetyl-CoA. Lauroyl-CoA + Acetyl-CoA <=> CoA + 3-Oxotetradecanoyl-CoA (R03858, EC 2.3.1.16). Catalysed by acetyl-CoA acyltransferase: O9K63_15285.
(9) Lauroyl-CoA => 2-trans-Dodecenoyl-CoA. Lauroyl-CoA + FAD <=> 2-trans-Dodecenoyl-CoA + FADH2 (R03857, EC 1.3.3.6, 1.3.8.7, 1.3.8.8). Catalysed by acyl-CoA oxidase: O9K63_04235; acyl-CoA dehydrogenase: O9K63_02415, O9K63_09710, O9K63_15215, O9K63_15270; long-chain-acyl-CoA dehydrogenase: O9K63_12790.
(10) 2-trans-Dodecenoyl-CoA <=> (S)-3-Hydroxydodecanoyl-CoA. (S)-3-Hydroxydodecanoyl-CoA <=> 2-trans-Dodecenoyl-CoA + H2O (R04170, EC 4.2.1.17). Catalysed by enoyl-CoA hydratase: O9K63_00905, O9K63_09495; 3-hydroxyacyl-CoA dehydrogenase / enoyl-CoA hydratase / 3-hydroxybutyryl-CoA epimerase: O9K63_12780.
(11) (S)-3-Hydroxydodecanoyl-CoA <=> 3-Oxododecanoyl-CoA. (S)-3-Hydroxydodecanoyl-CoA + NAD+ <=> 3-Oxododecanoyl-CoA + NADH + H+ (R04741, EC 1.1.1.35). Catalysed by 3-hydroxyacyl-CoA dehydrogenase / enoyl-CoA hydratase / 3-hydroxybutyryl-CoA epimerase: O9K63_12780.
(12) 3-Oxododecanoyl-CoA <=> Decanoyl-CoA + Acetyl-CoA. Decanoyl-CoA + Acetyl-CoA <=> CoA + 3-Oxododecanoyl-CoA (R04742, EC 2.3.1.16). Catalysed by acetyl-CoA acyltransferase: O9K63_15285.
(13) Decanoyl-CoA => trans-Dec-2-enoyl-CoA. Decanoyl-CoA + FAD <=> trans-Dec-2-enoyl-CoA + FADH2 (R04754, EC 1.3.3.6, 1.3.8.7, 1.3.8.8). Catalysed by acyl-CoA oxidase: O9K63_04235; acyl-CoA dehydrogenase: O9K63_02415, O9K63_09710, O9K63_15215, O9K63_15270; long-chain-acyl-CoA dehydrogenase: O9K63_12790.
(14) trans-Dec-2-enoyl-CoA <=> (S)-Hydroxydecanoyl-CoA. (S)-Hydroxydecanoyl-CoA <=> trans-Dec-2-enoyl-CoA + H2O (R04744, EC 4.2.1.17). Catalysed by enoyl-CoA hydratase: O9K63_00905, O9K63_09495; 3-hydroxyacyl-CoA dehydrogenase / enoyl-CoA hydratase / 3-hydroxybutyryl-CoA epimerase: O9K63_12780.
(15) (S)-Hydroxydecanoyl-CoA <=> 3-Oxodecanoyl-CoA. Reaction R04743.
(16) 3-Oxodecanoyl-CoA <=> Octanoyl-CoA + Acetyl-CoA. Octanoyl-CoA + Acetyl-CoA <=> CoA + 3-Oxodecanoyl-CoA (R03778, EC 2.3.1.16). Catalysed by acetyl-CoA acyltransferase: O9K63_15285.
(17) Octanoyl-CoA => trans-Oct-2-enoyl-CoA. Octanoyl-CoA + FAD <=> trans-Oct-2-enoyl-CoA + FADH2 (R03777, EC 1.3.3.6, 1.3.8.7, 1.3.8.8). Catalysed by acyl-CoA oxidase: O9K63_04235; acyl-CoA dehydrogenase: O9K63_02415, O9K63_09710, O9K63_15215, O9K63_15270; long-chain-acyl-CoA dehydrogenase: O9K63_12790.
(18) trans-Oct-2-enoyl-CoA <=> (S)-3-Hydroxyoctanoyl-CoA. (S)-3-Hydroxyoctanoyl-CoA <=> trans-Oct-2-enoyl-CoA + H2O (R04746, EC 4.2.1.17). Catalysed by enoyl-CoA hydratase: O9K63_00905, O9K63_09495; 3-hydroxyacyl-CoA dehydrogenase / enoyl-CoA hydratase / 3-hydroxybutyryl-CoA epimerase: O9K63_12780.
(19) (S)-3-Hydroxyoctanoyl-CoA <=> 3-Oxooctanoyl-CoA. (S)-3-Hydroxyoctanoyl-CoA + NAD+ <=> 3-Oxooctanoyl-CoA + NADH + H+ (R04745, EC 1.1.1.35). Catalysed by 3-hydroxyacyl-CoA dehydrogenase / enoyl-CoA hydratase / 3-hydroxybutyryl-CoA epimerase: O9K63_12780.
(20) 3-Oxooctanoyl-CoA <=> Hexanoyl-CoA + Acetyl-CoA. Hexanoyl-CoA + Acetyl-CoA <=> CoA + 3-Oxooctanoyl-CoA (R04747, EC 2.3.1.16). Catalysed by acetyl-CoA acyltransferase: O9K63_15285.
(21) Hexanoyl-CoA => trans-Hex-2-enoyl-CoA. Hexanoyl-CoA + FAD <=> trans-Hex-2-enoyl-CoA + FADH2 (R04751, EC 1.3.3.6, 1.3.8.7, 1.3.8.8). Catalysed by acyl-CoA oxidase: O9K63_04235; acyl-CoA dehydrogenase: O9K63_02415, O9K63_09710, O9K63_15215, O9K63_15270; long-chain-acyl-CoA dehydrogenase: O9K63_12790.
(22) trans-Hex-2-enoyl-CoA <=> (S)-Hydroxyhexanoyl-CoA. (S)-Hydroxyhexanoyl-CoA <=> trans-Hex-2-enoyl-CoA + H2O (R04749, EC 4.2.1.17). Catalysed by enoyl-CoA hydratase: O9K63_00905, O9K63_09495; 3-hydroxyacyl-CoA dehydrogenase / enoyl-CoA hydratase / 3-hydroxybutyryl-CoA epimerase: O9K63_12780.
(23) (S)-Hydroxyhexanoyl-CoA <=> 3-Oxohexanoyl-CoA. (S)-Hydroxyhexanoyl-CoA + NAD+ <=> 3-Oxohexanoyl-CoA + NADH + H+ (R04748, EC 1.1.1.35). Catalysed by 3-hydroxyacyl-CoA dehydrogenase / enoyl-CoA hydratase / 3-hydroxybutyryl-CoA epimerase: O9K63_12780.
(24) 3-Oxohexanoyl-CoA <=> Butanoyl-CoA + Acetyl-CoA. Acetyl-CoA + Butanoyl-CoA <=> CoA + 3-Oxohexanoyl-CoA (R01177, EC 2.3.1.16, 2.3.1.9). Catalysed by acetyl-CoA C-acetyltransferase: O9K63_00800, O9K63_04245, O9K63_12775, O9K63_12995, O9K63_15285.
(25) Butanoyl-CoA <=> Crotonoyl-CoA. Butanoyl-CoA + FAD <=> FADH2 + Crotonoyl-CoA (R01175, EC 1.3.3.6, 1.3.8.7). Catalysed by acyl-CoA oxidase: O9K63_04235; acyl-CoA dehydrogenase: O9K63_02415, O9K63_09710, O9K63_15215, O9K63_15270.
(26) Crotonoyl-CoA <=> (S)-3-Hydroxybutanoyl-CoA. (S)-3-Hydroxybutanoyl-CoA <=> Crotonoyl-CoA + H2O (R03026, EC 4.2.1.17). Catalysed by enoyl-CoA hydratase: O9K63_00905, O9K63_09495; 3-hydroxyacyl-CoA dehydrogenase / enoyl-CoA hydratase / 3-hydroxybutyryl-CoA epimerase: O9K63_12780.
(27) (S)-3-Hydroxybutanoyl-CoA <=> Acetoacetyl-CoA. (S)-3-Hydroxybutanoyl-CoA + NAD+ <=> Acetoacetyl-CoA + NADH + H+ (R01975, EC 1.1.1.35). Catalysed by 3-hydroxyacyl-CoA dehydrogenase / enoyl-CoA hydratase / 3-hydroxybutyryl-CoA epimerase: O9K63_12780.
(28) Acetoacetyl-CoA <=> Acetyl-CoA. 2 Acetyl-CoA <=> CoA + Acetoacetyl-CoA (R00238, EC 2.3.1.16, 2.3.1.9). Catalysed by acetyl-CoA C-acetyltransferase: O9K63_00800, O9K63_04245, O9K63_12775, O9K63_12995, O9K63_15285.

## Fatty acid biosynthesis, initiation (module M00082, complete in this genome)
(1) Acetyl-CoA => Malonyl-CoA. ATP + Acetyl-CoA + HCO3- <=> ADP + Orthophosphate + Malonyl-CoA (R00742, EC 6.4.1.2). Catalysed by acetyl-CoA carboxylase, biotin carboxylase subunit: O9K63_01005; acetyl-CoA/propionyl-CoA/long-chain acyl-CoA carboxylase, biotin carboxylase, biotin carboxyl carrier protein: O9K63_07875; acetyl-CoA/propionyl-CoA carboxylase carboxyl transferase subunit: O9K63_06045.
(2) Malonyl-CoA => Malonyl-[acyl-carrier protein]. Malonyl-CoA + Acyl-carrier protein <=> CoA + Malonyl-[acyl-carrier protein] (R01626, EC 2.3.1.39). Catalysed by [acyl-carrier-protein] S-malonyltransferase: O9K63_06025.
(3) From the substrate of step 1: Acetyl-CoA => Acetyl-[acyl-carrier protein]. Reaction R01624.
(4) Acetyl-[acyl-carrier protein] + Malonyl-[acyl-carrier protein] => Acetoacetyl-[acp]. Acetyl-[acyl-carrier protein] + Malonyl-[acyl-carrier protein] <=> Acetoacetyl-[acp] + CO2 + Acyl-carrier protein (R04355, EC 2.3.1.179). Catalysed by 3-oxoacyl-[acyl-carrier-protein] synthase II: O9K63_06040.
* Alternative to steps 3-4: Acetyl-CoA + Malonyl-[acyl-carrier protein] => Acetoacetyl-[acp]. Acetyl-CoA + Malonyl-[acyl-carrier protein] <=> Acetoacetyl-[acp] + CoA + CO2 (R10707, EC 2.3.1.180). Catalysed by 3-oxoacyl-[acyl-carrier-protein] synthase III: O9K63_06030.

## Further reactions
* Acetoacetyl-[acp] => (3R)-3-Hydroxybutanoyl-[acyl-carrier protein]. (3R)-3-Hydroxybutanoyl-[acyl-carrier protein] + NADP+ <=> Acetoacetyl-[acp] + NADPH + H+ (R04533, EC 1.1.1.100). Catalysed by 3-oxoacyl-[acyl-carrier protein] reductase: O9K63_03380, O9K63_04250, fabG (O9K63_04995), fabG (O9K63_06250), O9K63_10750, O9K63_15255, O9K63_16235.
* Butyryl-[acp] + Malonyl-[acyl-carrier protein] => 3-Oxohexanoyl-[acp]. Butyryl-[acp] + Malonyl-[acyl-carrier protein] <=> 3-Oxohexanoyl-[acp] + CO2 + Acyl-carrier protein (R04952, EC 2.3.1.179). Catalysed by 3-oxoacyl-[acyl-carrier-protein] synthase II: O9K63_06040.
* 3-Oxohexanoyl-[acp] => (3R)-3-Hydroxyhexanoyl-[acyl-carrier protein]. (3R)-3-Hydroxyhexanoyl-[acyl-carrier protein] + NADP+ <=> 3-Oxohexanoyl-[acp] + NADPH + H+ (R04953, EC 1.1.1.100). Catalysed by 3-oxoacyl-[acyl-carrier protein] reductase: O9K63_03380, O9K63_04250, fabG, O9K63_10750, O9K63_15255, O9K63_16235.
* Hexanoyl-[acp] + Malonyl-[acyl-carrier protein] => 3-Oxooctanoyl-[acp]. Hexanoyl-[acp] + Malonyl-[acyl-carrier protein] <=> 3-Oxooctanoyl-[acp] + CO2 + Acyl-carrier protein (R04957, EC 2.3.1.179). Catalysed by 3-oxoacyl-[acyl-carrier-protein] synthase II: O9K63_06040.
* 3-Oxooctanoyl-[acp] => (3R)-3-Hydroxyoctanoyl-[acyl-carrier protein]. (3R)-3-Hydroxyoctanoyl-[acyl-carrier protein] + NADP+ <=> 3-Oxooctanoyl-[acp] + NADPH + H+ (R04536, EC 1.1.1.100). Catalysed by 3-oxoacyl-[acyl-carrier protein] reductase: O9K63_03380, O9K63_04250, fabG, O9K63_10750, O9K63_15255, O9K63_16235.
* Octanoyl-[acp] + Malonyl-[acyl-carrier protein] => 3-Oxodecanoyl-[acp]. Octanoyl-[acp] + Malonyl-[acyl-carrier protein] <=> 3-Oxodecanoyl-[acp] + CO2 + Acyl-carrier protein (R04960, EC 2.3.1.179). Catalysed by 3-oxoacyl-[acyl-carrier-protein] synthase II: O9K63_06040.
* 3-Oxodecanoyl-[acp] => (3R)-3-Hydroxydecanoyl-[acyl-carrier protein]. (3R)-3-Hydroxydecanoyl-[acyl-carrier protein] + NADP+ <=> 3-Oxodecanoyl-[acp] + NADPH (R04534, EC 1.1.1.100). Catalysed by 3-oxoacyl-[acyl-carrier protein] reductase: O9K63_03380, O9K63_04250, fabG, O9K63_10750, O9K63_15255, O9K63_16235.
* Decanoyl-[acp] + Malonyl-[acyl-carrier protein] => 3-Oxododecanoyl-[acp]. Decanoyl-[acp] + Malonyl-[acyl-carrier protein] <=> 3-Oxododecanoyl-[acp] + CO2 + Acyl-carrier protein (R04963, EC 2.3.1.179). Catalysed by 3-oxoacyl-[acyl-carrier-protein] synthase II: O9K63_06040.
* 3-Oxododecanoyl-[acp] => (3R)-3-Hydroxydodecanoyl-[acyl-carrier protein]. (3R)-3-Hydroxydodecanoyl-[acyl-carrier protein] + NADP+ <=> 3-Oxododecanoyl-[acp] + NADPH + H+ (R04964, EC 1.1.1.100). Catalysed by 3-oxoacyl-[acyl-carrier protein] reductase: O9K63_03380, O9K63_04250, fabG, O9K63_10750, O9K63_15255, O9K63_16235.
* Dodecanoyl-[acyl-carrier protein] + Malonyl-[acyl-carrier protein] => 3-Oxotetradecanoyl-[acp]. Dodecanoyl-[acyl-carrier protein] + Malonyl-[acyl-carrier protein] <=> 3-Oxotetradecanoyl-[acp] + CO2 + Acyl-carrier protein (R04726, EC 2.3.1.179). Catalysed by 3-oxoacyl-[acyl-carrier-protein] synthase II: O9K63_06040.
* 3-Oxotetradecanoyl-[acp] => (3R)-3-Hydroxytetradecanoyl-[acyl-carrier protein]. (3R)-3-Hydroxytetradecanoyl-[acyl-carrier protein] + NADP+ <=> 3-Oxotetradecanoyl-[acp] + NADPH + H+ (R04566, EC 1.1.1.100). Catalysed by 3-oxoacyl-[acyl-carrier protein] reductase: O9K63_03380, O9K63_04250, fabG, O9K63_10750, O9K63_15255, O9K63_16235.
* Tetradecanoyl-[acp] + Malonyl-[acyl-carrier protein] => 3-Oxohexadecanoyl-[acp]. Tetradecanoyl-[acp] + Malonyl-[acyl-carrier protein] <=> 3-Oxohexadecanoyl-[acp] + CO2 + Acyl-carrier protein (R04968, EC 2.3.1.179). Catalysed by 3-oxoacyl-[acyl-carrier-protein] synthase II: O9K63_06040.
* 3-Oxohexadecanoyl-[acp] => (3R)-3-Hydroxypalmitoyl-[acyl-carrier protein]. (3R)-3-Hydroxypalmitoyl-[acyl-carrier protein] + NADP+ <=> 3-Oxohexadecanoyl-[acp] + NADPH + H+ (R04543, EC 1.1.1.100). Catalysed by 3-oxoacyl-[acyl-carrier protein] reductase: O9K63_03380, O9K63_04250, fabG, O9K63_10750, O9K63_15255, O9K63_16235.
* (6Z,9Z,12Z,15Z,18Z,21Z)-Tetracosahexaenoyl-CoA => (2E,6Z,9Z,12Z,15Z,18Z,21Z)-Tetracosaheptaenoyl-CoA. (6Z,9Z,12Z,15Z,18Z,21Z)-Tetracosahexaenoyl-CoA + Oxygen <=> (2E,6Z,9Z,12Z,15Z,18Z,21Z)-Tetracosaheptaenoyl-CoA + Hydrogen peroxide (R07934, EC 1.3.3.6). Catalysed by acyl-CoA oxidase: O9K63_04235.
* (6Z,9Z,12Z,15Z,18Z)-Tetracosapentaenoyl-CoA => (2E,6Z,9Z,12Z,15Z,18Z)-Tetracosahexaenoyl-CoA. (6Z,9Z,12Z,15Z,18Z)-Tetracosapentaenoyl-CoA + Oxygen <=> (2E,6Z,9Z,12Z,15Z,18Z)-Tetracosahexaenoyl-CoA + Hydrogen peroxide (R07950, EC 1.3.3.6). Catalysed by acyl-CoA oxidase: O9K63_04235.
* Hexadecanoic acid => Palmitoyl-CoA. ATP + Hexadecanoic acid + CoA <=> AMP + Palmitoyl-CoA + Diphosphate (R01280, EC 6.2.1.3). Catalysed by long-chain-fatty-acid---CoA ligase: O9K63_01010, O9K63_01895, O9K63_02750, O9K63_03815, O9K63_06705, O9K63_15265, O9K63_15295.
* Hexadecanoyl-[acp] => 3-Oxostearoyl-[acp]. Hexadecanoyl-[acp] + Malonyl-[acyl-carrier protein] <=> 3-Oxostearoyl-[acp] + Acyl-carrier protein + CO2 (R07762, EC 2.3.1.179). Catalysed by 3-oxoacyl-[acyl-carrier-protein] synthase II: O9K63_06040.
* 3-Oxostearoyl-[acp] => (3R)-3-Hydroxyoctadecanoyl-[acyl-carrier protein]. 3-Oxostearoyl-[acp] + NADPH + H+ <=> (3R)-3-Hydroxyoctadecanoyl-[acyl-carrier protein] + NADP+ (R07763, EC 1.1.1.100). Catalysed by 3-oxoacyl-[acyl-carrier protein] reductase: O9K63_03380, O9K63_04250, fabG, O9K63_10750, O9K63_15255, O9K63_16235.
* Links Stearoyl-CoA and Oleoyl-CoA. Stearoyl-CoA + NADPH + H+ + Oxygen <=> Oleoyl-CoA + NADP+ + 2 H2O (R12048, EC 1.14.19.-). Catalysed by NADPH-dependent stearoyl-CoA 9-desaturase: O9K63_00310, O9K63_16650; stearoyl-CoA 9-desaturase NADPH oxidoreductase: O9K63_00305, O9K63_16645.

## Modules complete in this genome
* beta-Oxidation, acyl-CoA synthesis (M00086)
* Fatty acid biosynthesis, initiation (M00082)
* beta-Oxidation (M00087)
